# 2-Oxocarboxylic acid metabolism - Chitinophaga filiformis
KEGG pathway cfil01210
Organism: Chitinophaga filiformis (Prokaryotes > Bacteria > Bacteroidota > Chitinophaga)
Derived from the reference map by orthology, which does not show that the pathway is active here.
Class: Pathway map

## Valine/isoleucine biosynthesis, pyruvate => valine / 2-oxobutanoate => isoleucine (module M00019, complete in this genome)
1. Pyruvate => (S)-2-Acetolactate. (S)-2-Acetolactate + CO2 <=> 2 Pyruvate (R00226, EC 2.2.1.6). Catalysed by acetolactate synthase I/II/III large subunit: ilvB (MYF79_09560); acetolactate synthase I/III small subunit: ilvN (MYF79_09565).
2. (S)-2-Acetolactate <=> 3-Hydroxy-3-methyl-2-oxobutanoic acid (R05071, EC 1.1.1.86). Catalysed by ketol-acid reductoisomerase: ilvC (MYF79_09570).
3. 3-Hydroxy-3-methyl-2-oxobutanoic acid => (R)-2,3-Dihydroxy-3-methylbutanoate. (R)-2,3-Dihydroxy-3-methylbutanoate + NADP+ <=> 3-Hydroxy-3-methyl-2-oxobutanoic acid + NADPH + H+ (R04440, EC 1.1.1.86). Catalysed by ketol-acid reductoisomerase: ilvC.
  Alternative to steps 2-3: (S)-2-Acetolactate => (R)-2,3-Dihydroxy-3-methylbutanoate. (R)-2,3-Dihydroxy-3-methylbutanoate + NADP+ <=> (S)-2-Acetolactate + NADPH + H+ (R04439, EC 1.1.1.86). Catalysed by ketol-acid reductoisomerase: ilvC.
4. (R)-2,3-Dihydroxy-3-methylbutanoate => 3-Methyl-2-oxobutanoic acid. (R)-2,3-Dihydroxy-3-methylbutanoate <=> 3-Methyl-2-oxobutanoic acid + H2O (R04441, EC 4.2.1.9). Catalysed by dihydroxy-acid dehydratase: ilvD (MYF79_09555).
5. 3-Methyl-2-oxobutanoic acid <=> L-Valine. L-Valine + 2-Oxoglutarate <=> 3-Methyl-2-oxobutanoic acid + L-Glutamate (R01214, EC 2.6.1.42). Catalysed by branched-chain amino acid aminotransferase: MYF79_08085, MYF79_09550, MYF79_30515.
6. New starting compound: 2-Oxobutanoate => (S)-2-Aceto-2-hydroxybutanoate. Pyruvate + 2-Oxobutanoate <=> (S)-2-Aceto-2-hydroxybutanoate + CO2 (R08648, EC 2.2.1.6). Catalysed by acetolactate synthase I/II/III large subunit: ilvB; acetolactate synthase I/III small subunit: ilvN.
7. (S)-2-Aceto-2-hydroxybutanoate <=> (R)-3-Hydroxy-3-methyl-2-oxopentanoate (R05069, EC 1.1.1.86). Catalysed by ketol-acid reductoisomerase: ilvC.
8. (R)-3-Hydroxy-3-methyl-2-oxopentanoate => (R)-2,3-Dihydroxy-3-methylpentanoate. (R)-2,3-Dihydroxy-3-methylpentanoate + NADP+ <=> (R)-3-Hydroxy-3-methyl-2-oxopentanoate + NADPH + H+ (R05068, EC 1.1.1.86). Catalysed by ketol-acid reductoisomerase: ilvC.
9. (R)-2,3-Dihydroxy-3-methylpentanoate => (S)-3-Methyl-2-oxopentanoic acid. (R)-2,3-Dihydroxy-3-methylpentanoate <=> (S)-3-Methyl-2-oxopentanoic acid + H2O (R05070, EC 4.2.1.9). Catalysed by dihydroxy-acid dehydratase: ilvD.
10. (S)-3-Methyl-2-oxopentanoic acid <=> L-Isoleucine. L-Isoleucine + 2-Oxoglutarate <=> (S)-3-Methyl-2-oxopentanoic acid + L-Glutamate (R02199, EC 2.6.1.42). Catalysed by branched-chain amino acid aminotransferase: MYF79_08085, MYF79_09550, MYF79_30515.

## Citrate cycle, first carbon oxidation, oxaloacetate => 2-oxoglutarate (module M00010, complete in this genome)
1. Oxaloacetate + Acetyl-CoA => Citrate. Citrate + CoA <=> Acetyl-CoA + H2O + Oxaloacetate (R00351, EC 2.3.3.1). Catalysed by citrate synthase: MYF79_30280.
2. Citrate => Isocitrate. Citrate <=> cis-Aconitate + H2O (R01325, EC 4.2.1.3). Catalysed by aconitate hydratase: MYF79_10050. Then: Isocitrate <=> cis-Aconitate + H2O (R01900, EC 4.2.1.3). Catalysed by aconitate hydratase: MYF79_10050. Alternatively: Citrate <=> Isocitrate (R01324, EC 4.2.1.3). Catalysed by aconitate hydratase: MYF79_10050.
3. Isocitrate => 2-Oxoglutarate. Isocitrate + NADP+ <=> Oxalosuccinate + NADPH + H+ (R01899, EC 1.1.1.42). Catalysed by isocitrate dehydrogenase: icd (MYF79_28895), MYF79_28900. Then: Oxalosuccinate <=> 2-Oxoglutarate + CO2 (R00268, EC 1.1.1.42). Catalysed by isocitrate dehydrogenase: icd, MYF79_28900. Alternatively: Isocitrate + NADP+ <=> 2-Oxoglutarate + CO2 + NADPH + H+ (R00267, EC 1.1.1.42). Catalysed by isocitrate dehydrogenase: icd, MYF79_28900.

## Leucine biosynthesis, 2-oxoisovalerate => 2-oxoisocaproate (module M00432, complete in this genome)
1. 3-Methyl-2-oxobutanoic acid + Acetyl-CoA => alpha-Isopropylmalate. alpha-Isopropylmalate + CoA <=> Acetyl-CoA + 3-Methyl-2-oxobutanoic acid + H2O (R01213, EC 2.3.3.13). Catalysed by 2-isopropylmalate synthase: MYF79_09885.
2. alpha-Isopropylmalate => (2R,3S)-3-Isopropylmalate. alpha-Isopropylmalate <=> 2-Isopropylmaleate + H2O (R03968, EC 4.2.1.33). Catalysed by 3-isopropylmalate/(R)-2-methylmalate dehydratase large subunit: leuC (MYF79_09865); 3-isopropylmalate/(R)-2-methylmalate dehydratase small subunit: leuD (MYF79_09875). Then: (2R,3S)-3-Isopropylmalate <=> 2-Isopropylmaleate + H2O (R04001, EC 4.2.1.33). Catalysed by 3-isopropylmalate/(R)-2-methylmalate dehydratase large subunit: leuC; 3-isopropylmalate/(R)-2-methylmalate dehydratase small subunit: leuD.
3. (2R,3S)-3-Isopropylmalate => 4-Methyl-2-oxopentanoate. (2R,3S)-3-Isopropylmalate + NAD+ <=> (2S)-2-Isopropyl-3-oxosuccinate + NADH + H+ (R04426, EC 1.1.1.85). Catalysed by 3-isopropylmalate dehydrogenase: leuB (MYF79_09880). Then: 4-Methyl-2-oxopentanoate + CO2 <=> (2S)-2-Isopropyl-3-oxosuccinate (R01652). Non-enzymatic.

## Ornithine biosynthesis, glutamate => ornithine (module M00028, partly present)
1. L-Glutamate => N-Acetyl-L-glutamate. Reaction R00259. No gene is listed for this step.
2. N-Acetyl-L-glutamate => N-Acetyl-L-glutamate 5-phosphate. ATP + N-Acetyl-L-glutamate <=> ADP + N-Acetyl-L-glutamate 5-phosphate (R02649, EC 2.7.2.8). Catalysed by acetylglutamate kinase: argB (MYF79_28670).
3. N-Acetyl-L-glutamate 5-phosphate => N-Acetyl-L-glutamate 5-semialdehyde. N-Acetyl-L-glutamate 5-semialdehyde + Orthophosphate + NADP+ <=> N-Acetyl-L-glutamate 5-phosphate + NADPH + H+ (R03443, EC 1.2.1.38). Catalysed by N-acetyl-gamma-glutamyl-phosphate reductase: argC (MYF79_28685).
4. N-Acetyl-L-glutamate 5-semialdehyde => N-Acetylornithine. N-Acetylornithine + 2-Oxoglutarate <=> N-Acetyl-L-glutamate 5-semialdehyde + L-Glutamate (R02283, EC 2.6.1.11). Catalysed by acetylornithine/N-succinyldiaminopimelate aminotransferase: MYF79_28680.
5. N-Acetylornithine => L-Ornithine. N-Acetylornithine + H2O <=> Acetate + L-Ornithine (R00669, EC 3.5.1.16). Catalysed by acetylornithine deacetylase: MYF79_28665.

## Isoleucine biosynthesis, pyruvate => 2-oxobutanoate (module M00535, partly present)
1. Pyruvate => (R)-2-Methylmalate. Reaction R07399. No gene is listed for this step.
2. (R)-2-Methylmalate => 2-Methylmaleate. (R)-2-Methylmalate <=> 2-Methylmaleate + H2O (R03896, EC 4.2.1.35). Catalysed by 3-isopropylmalate/(R)-2-methylmalate dehydratase large subunit: leuC; 3-isopropylmalate/(R)-2-methylmalate dehydratase small subunit: leuD.
3. 2-Methylmaleate => D-erythro-3-Methylmalate. 2-Methylmaleate + H2O <=> D-erythro-3-Methylmalate (R03898, EC 4.2.1.35). Catalysed by 3-isopropylmalate/(R)-2-methylmalate dehydratase large subunit: leuC; 3-isopropylmalate/(R)-2-methylmalate dehydratase small subunit: leuD.
4. D-erythro-3-Methylmalate => 2-Oxobutanoate. 2-Oxobutanoate + CO2 + NADH + H+ <=> D-erythro-3-Methylmalate + NAD+ (R00994, EC 1.1.1.85). Catalysed by 3-isopropylmalate dehydrogenase: leuB.

## Further reactions
  L-Aspartate => 4-Phospho-L-aspartate. ATP + L-Aspartate <=> ADP + 4-Phospho-L-aspartate (R00480, EC 2.7.2.4). Catalysed by aspartate kinase: MYF79_22410, MYF79_30065.
  4-Phospho-L-aspartate => L-Aspartate 4-semialdehyde. L-Aspartate 4-semialdehyde + Orthophosphate + NADP+ <=> 4-Phospho-L-aspartate + NADPH + H+ (R02291, EC 1.2.1.11). Catalysed by aspartate-semialdehyde dehydrogenase: MYF79_02760.
  Links 2-Oxoglutarate + L-Phenylalanine and L-Glutamate + Phenylpyruvate. L-Phenylalanine + 2-Oxoglutarate <=> Phenylpyruvate + L-Glutamate (R00694, EC 2.6.1.1). Catalysed by aspartate aminotransferase: MYF79_03135, MYF79_08295, MYF79_27110.
  Links 2-Oxoglutarate + L-Tyrosine and L-Glutamate + 3-(4-Hydroxyphenyl)pyruvate. L-Tyrosine + 2-Oxoglutarate <=> 3-(4-Hydroxyphenyl)pyruvate + L-Glutamate (R00734, EC 2.6.1.1). Catalysed by aspartate aminotransferase: MYF79_03135, MYF79_08295, MYF79_27110.
  2-Oxoglutarate => Succinyl-CoA. 2 Reduced ferredoxin + Succinyl-CoA + CO2 + 2 H+ <=> 2 Oxidized ferredoxin + 2-Oxoglutarate + CoA (R01197, EC 1.2.7.11, 1.2.7.3). Catalysed by 2-oxoglutarate/2-oxoacid ferredoxin oxidoreductase subunit alpha: MYF79_05800; 2-oxoglutarate/2-oxoacid ferredoxin oxidoreductase subunit beta: MYF79_05125.
  2-Oxoglutarate => Succinyl-CoA. 2-Oxoglutarate + CoA + NAD+ <=> Succinyl-CoA + CO2 + NADH + H+ (R08549, EC 1.2.1.105). Catalysed by 2-oxoglutarate dehydrogenase E1 component: MYF79_29900; dihydrolipoyl dehydrogenase: lpdA (MYF79_27150); 2-oxoglutarate dehydrogenase E2 component (dihydrolipoamide succinyltransferase): MYF79_11500, odhB (MYF79_29895).
  2-Oxoadipate => Glutaryl-CoA. 2-Oxoadipate + CoA + NAD+ <=> Glutaryl-CoA + CO2 + NADH + H+ (R01933, EC 1.2.1.-). Catalysed by dihydrolipoyl dehydrogenase: lpdA; 2-oxoglutarate dehydrogenase E2 component (dihydrolipoamide succinyltransferase): MYF79_11500, odhB.
  Pyruvate => Acetyl-CoA. Pyruvate + CoA + NAD+ <=> Acetyl-CoA + CO2 + NADH + H+ (R00209, EC 1.2.1.104). Catalysed by pyruvate dehydrogenase E1 component subunit alpha: pdhA (MYF79_22640); pyruvate dehydrogenase E1 component subunit beta: MYF79_11230; dihydrolipoyl dehydrogenase: lpdA; pyruvate dehydrogenase E2 component (dihydrolipoyllysine-residue acetyltransferase): MYF79_31090.
  Pyruvate => Acetyl-CoA. 2 Reduced ferredoxin + Acetyl-CoA + CO2 + 2 H+ <=> 2 Oxidized ferredoxin + Pyruvate + CoA (R01196, EC 1.2.7.11). Catalysed by 2-oxoglutarate/2-oxoacid ferredoxin oxidoreductase subunit alpha: MYF79_05800; 2-oxoglutarate/2-oxoacid ferredoxin oxidoreductase subunit beta: MYF79_05125.
  (S)-2-Acetolactate => (R)-Acetoin. (S)-2-Acetolactate <=> (R)-Acetoin + CO2 (R02948, EC 4.1.1.5). Catalysed by acetolactate decarboxylase: budA (MYF79_21235).
  3-Methyl-2-oxobutanoic acid => 2-Methylpropanoyl-CoA. 3-Methyl-2-oxobutanoic acid + CoA + NAD+ <=> 2-Methylpropanoyl-CoA + CO2 + NADH + H+ (R01210, EC 1.2.1.25). Catalysed by dihydrolipoyl dehydrogenase: lpdA; 2-oxoisovalerate dehydrogenase E1 component: MYF79_04030, MYF79_07720.
  2-Oxobutanoate <=> (S)-2-Aminobutanoate. (S)-2-Aminobutanoate + 2-Oxoglutarate <=> 2-Oxobutanoate + L-Glutamate (R10991, EC 2.6.1.42). Catalysed by branched-chain amino acid aminotransferase: MYF79_08085, MYF79_09550, MYF79_30515.
  (S)-3-Methyl-2-oxopentanoic acid => (S)-2-Methylbutanoyl-CoA. (S)-3-Methyl-2-oxopentanoic acid + CoA + NAD+ <=> (S)-2-Methylbutanoyl-CoA + CO2 + NADH + H+ (R03171, EC 1.2.1.25). Catalysed by dihydrolipoyl dehydrogenase: lpdA; 2-oxoisovalerate dehydrogenase E1 component: MYF79_04030, MYF79_07720.
  Oxaloacetate <=> L-Aspartate. L-Aspartate + 2-Oxoglutarate <=> Oxaloacetate + L-Glutamate (R00355, EC 2.6.1.1). Catalysed by aspartate aminotransferase: MYF79_03135, MYF79_08295, MYF79_27110.
  alpha-Isopropylmalate => (2R,3S)-3-Isopropylmalate. (2R,3S)-3-Isopropylmalate <=> alpha-Isopropylmalate (R10170, EC 4.2.1.33). Catalysed by 3-isopropylmalate/(R)-2-methylmalate dehydratase large subunit: leuC; 3-isopropylmalate/(R)-2-methylmalate dehydratase small subunit: leuD.
  (2R,3S)-3-Isopropylmalate => 4-Methyl-2-oxopentanoate. (2R,3S)-3-Isopropylmalate + NAD+ <=> 4-Methyl-2-oxopentanoate + CO2 + NADH + H+ (R10052, EC 1.1.1.85). Catalysed by 3-isopropylmalate dehydrogenase: leuB.
  4-Methyl-2-oxopentanoate <=> L-Leucine. L-Leucine + 2-Oxoglutarate <=> 4-Methyl-2-oxopentanoate + L-Glutamate (R01090, EC 2.6.1.42). Catalysed by branched-chain amino acid aminotransferase: MYF79_08085, MYF79_09550, MYF79_30515.
  4-Methyl-2-oxopentanoate => 3-Methylbutanoyl-CoA. 4-Methyl-2-oxopentanoate + CoA + NAD+ <=> 3-Methylbutanoyl-CoA + CO2 + NADH + H+ (R01651, EC 1.2.1.25). Catalysed by dihydrolipoyl dehydrogenase: lpdA; 2-oxoisovalerate dehydrogenase E1 component: MYF79_04030, MYF79_07720.
  2-(2'-Methylthio)ethylmalic acid <=> 3-(2'-Methylthio)ethylmalic acid (R08620, EC 4.2.1.170). Catalysed by 3-isopropylmalate/(R)-2-methylmalate dehydratase large subunit: leuC.
  Links 2-Oxo-5-methylthiopentanoic acid and Homomethionine. 2-Oxo-5-methylthiopentanoic acid + L-Amino acid <=> Homomethionine + 2-Oxo acid (R08622, EC 2.6.1.-). Catalysed by branched-chain amino acid aminotransferase: MYF79_08085, MYF79_09550, MYF79_30515.
  2-(3'-Methylthio)propylmalic acid <=> 3-(3'-Methylthio)propylmalic acid (R08624, EC 4.2.1.170). Catalysed by 3-isopropylmalate/(R)-2-methylmalate dehydratase large subunit: leuC.
  Links 2-Oxo-6-methylthiohexanoic acid and Dihomomethionine. 2-Oxo-6-methylthiohexanoic acid + L-Amino acid <=> Dihomomethionine + 2-Oxo acid (R08626, EC 2.6.1.-). Catalysed by branched-chain amino acid aminotransferase: MYF79_08085, MYF79_09550, MYF79_30515.
  2-(4'-Methylthio)butylmalic acid <=> 3-(4'-Methylthio)butylmalic acid (R08628, EC 4.2.1.170). Catalysed by 3-isopropylmalate/(R)-2-methylmalate dehydratase large subunit: leuC.
  2-(5'-Methylthio)pentylmalic acid <=> 3-(5'-Methylthio)pentylmalic acid (R08634, EC 4.2.1.170). Catalysed by 3-isopropylmalate/(R)-2-methylmalate dehydratase large subunit: leuC.
  2-(6'-Methylthio)hexylmalic acid <=> 3-(6'-Methylthio)hexylmalic acid (R08641, EC 4.2.1.170). Catalysed by 3-isopropylmalate/(R)-2-methylmalate dehydratase large subunit: leuC.
  2-(7'-Methylthio)heptylmalic acid <=> 3-(7'-Methylthio)heptylmalic acid (R08645, EC 4.2.1.170). Catalysed by 3-isopropylmalate/(R)-2-methylmalate dehydratase large subunit: leuC.

## Modules complete in this genome
  Valine/isoleucine biosynthesis, pyruvate => valine / 2-oxobutanoate => isoleucine (M00019)
  Citrate cycle, first carbon oxidation, oxaloacetate => 2-oxoglutarate (M00010)
  Citrate cycle, second carbon oxidation, 2-oxoglutarate => oxaloacetate (M00011)
  Leucine biosynthesis, 2-oxoisovalerate => 2-oxoisocaproate (M00432)
  Pyruvate oxidation, pyruvate => acetyl-CoA (M00307)
